Toluene degradation in Escherichia coli 2733950
Subsystem of AGORA2 Escherichia coli 2733950, a genome-scale metabolic model of Escherichia coli 2733950, version 2.01. It holds 4 reactions and 4 genes.

1. (3S)-3-Hydroxyacyl-CoA:NAD+ oxidoreductase
   (Hydroxymethylphenyl)succinyl-CoA + NAD+ <=> Benzoylsuccinyl-CoA + H+ + NADH  (cytosol)
   Genes: EC2733950_RS22565 or EC2733950_RS14355

2. 3-Methylbenzaldehyde: NADP+ Oxidoreductase
   3-Methylbenzaldehyde + H2O + NADP+ <=> 2 H+ + m-toluate + NADPH  (cytosol)
   Genes: WP_001428116.1

3. benzaldehyde:NADP+ oxidoreductase
   Benzaldehyde + H2O + NADP+ <=> benzoate + 2 H+ + NADPH  (cytosol)
   Genes: WP_001428116.1

4. 4-Carboxymethyl-4-methylbut-2-en-1,4-olide methylmutase
   4-Methylmuconolactone <=> 3-Methylmuconolactone  (cytosol)
   Genes: WP_001295318.1

Genes: EC2733950_RS22565, EC2733950_RS14355, WP_001428116.1, WP_001295318.1